# Quorum sensing - Cupriavidus necator H16
KEGG pathway reh02024
Organism: Cupriavidus necator H16 (Prokaryotes > Bacteria > Betaproteobacteria > Cupriavidus)
Derived from the reference map by orthology, which does not show that the pathway is active here.
Class: Cellular Processes > Cellular community - prokaryotes

Interactions and regulation (reference wiring, genes placed by orthology)
h16_B0478 is linked to h16_B0477 via CAI-1.
h16_A1428 activates h16_A1427 and h16_A2599/h16_B0894 by phosphorylation.
h16_A1427 induces expression of flhD1/flhD2 and flhC1/flhC2.
h16_B0916 induces expression of flhC1/flhC2 and flhD1/flhD2.

Genes
plcN1 (H16_A2724): Phospholipase C [K01114; EC 3.1.4.3]
plcN2 (H16_B0534): Phospholipase C [K01114; EC 3.1.4.3]
plcN3 (H16_B1067): Phospholipase C [K01114; EC 3.1.4.3]
plcN4 (H16_B1166): Phospholipase C [K01114; EC 3.1.4.3]
ribA (H16_B1576): GTP cyclohydrolase II [K01497; EC 3.5.4.25]
aroG1 (H16_A1122): 3-Deoxy-D-arabino-heptulosonate 7-phosphate (DAHP) synthase [K01626; EC 2.5.1.54]
aroG2 (H16_B1076): 3-Deoxy-D-arabino-heptulosonate 7-phosphate (DAHP) synthase [K01626; EC 2.5.1.54]
trpE (H16_A3319): anthranilate synthase component I [K01657; EC 4.1.3.27]
trpG (H16_A3320): anthranilate synthase component II [K01658; EC 4.1.3.27]
h16_A0285 (H16_A0285): Long-chain acyl-CoA synthetase (AMP-forming) [K01897; EC 6.2.1.3]
h16_A1295 (H16_A1295): Acyl-CoA synthetase (AMP-forming)/AMP-acid ligase II [K01897; EC 6.2.1.3]
h16_A2150 (H16_A2150): Long-chain-fatty-acid--CoA ligase [K01897; EC 6.2.1.3]
h16_A2947 (H16_A2947): long chain fatty acid-CoA ligase [K01897; EC 6.2.1.3]
fadD3 (H16_A3288): Long-chain-fatty-acid-CoA ligase [K01897; EC 6.2.1.3]
h16_A3351 (H16_A3351): Long-chain-fatty-acid-CoA ligase [K01897; EC 6.2.1.3]
h16_B0677 (H16_B0677): Acyl-CoA synthetase (AMP-forming)/AMP-acid ligase II [K01897; EC 6.2.1.3]
h16_B1373 (H16_B1373): Acyl-CoA synthetase (AMP-forming)/AMP-acid ligase II [K01897; EC 6.2.1.3]
fadD1 (PHG399): putative long-chain-fatty-acid-CoA ligase [K01897; EC 6.2.1.3]
h16_A0286 (H16_A0286): branched-chain amino acid transport system ATP-binding protein [K01995]
h16_A1417 (H16_A1417): branched-chain amino acid transport system ATP-binding protein [K01995]
h16_A1523 (H16_A1523): branched-chain amino acid transport system ATP-binding protein [K01995]
h16_A2256 (H16_A2256): branched-chain amino acid transport system ATP-binding protein [K01995]
livG1 (H16_A2623): branched-chain amino acid transport system ATP-binding protein [K01995]
livG2 (H16_A3027): branched-chain amino acid transport system ATP-binding protein [K01995]
h16_A3653 (H16_A3653): branched-chain amino acid transport system ATP-binding protein [K01995, K01998]
h16_A3662 (H16_A3662): branched-chain amino acid transport system ATP-binding protein [K01995]
h16_B0501 (H16_B0501): branched-chain amino acid transport system ATP-binding protein [K01995]
h16_B0807 (H16_B0807): branched-chain amino acid transport system ATP-binding protein [K01995]
livG3 (H16_B2011): branched-chain amino acid transport system ATP-binding protein [K01995]
h16_B2039 (H16_B2039): branched-chain amino acid transport system ATP-binding protein [K01995]
h16_A0290 (H16_A0290): branched-chain amino acid transport system ATP-binding protein [K01996]
h16_A1418 (H16_A1418): branched-chain amino acid transport system ATP-binding protein [K01996]
h16_A1524 (H16_A1524): branched-chain amino acid transport system ATP-binding protein [K01996]
h16_A1543 (H16_A1543): branched-chain amino acid transport system ATP-binding protein [K01996]
h16_A1709 (H16_A1709): branched-chain amino acid transport system ATP-binding protein [K01996]
h16_A2255 (H16_A2255): branched-chain amino acid transport system ATP-binding protein [K01996]
livF1 (H16_A2622): branched-chain amino acid transport system ATP-binding protein [K01996]
livF2 (H16_A3026): branched-chain amino acid transport system ATP-binding protein [K01996]
h16_A3652 (H16_A3652): branched-chain amino acid transport system ATP-binding protein [K01996]
h16_A3661 (H16_A3661): branched-chain amino acid transport system ATP-binding protein [K01996]
h16_B0502 (H16_B0502): branched-chain amino acid transport system ATP-binding protein [K01996]
h16_B0806 (H16_B0806): branched-chain amino acid transport system ATP-binding protein [K01996]
livF3 (H16_B2012): branched-chain amino acid transport system ATP-binding protein [K01996]
h16_B2040 (H16_B2040): branched-chain amino acid transport system ATP-binding protein [K01996]
h16_A0287 (H16_A0287): branched-chain amino acid transport system permease protein [K01997]
h16_A1241 (H16_A1241): branched-chain amino acid transport system permease protein [K01997]
h16_A1415 (H16_A1415): branched-chain amino acid transport system permease protein [K01997]
h16_A1521 (H16_A1521): branched-chain amino acid transport system permease protein [K01997]
h16_A1540 (H16_A1540): branched-chain amino acid transport system permease protein [K01997]
h16_A2254 (H16_A2254): branched-chain amino acid transport system permease protein [K01997]
livH1 (H16_A2625): branched-chain amino acid transport system permease protein [K01997]
livH2 (H16_A3029): branched-chain amino acid transport system permease protein [K01997]
h16_A3654 (H16_A3654): branched-chain amino acid transport system permease protein [K01997]
h16_A3659 (H16_A3659): branched-chain amino acid transport system permease protein [K01997]
h16_B0503 (H16_B0503): branched-chain amino acid transport system permease protein [K01997]
h16_B0805 (H16_B0805): branched-chain amino acid transport system permease protein [K01997]
livH3 (H16_B2009): branched-chain amino acid transport system permease protein [K01997]
h16_B2037 (H16_B2037): branched-chain amino acid transport system permease protein [K01997]
h16_A0288 (H16_A0288): branched-chain amino acid transport system permease protein [K01998]
h16_A1242 (H16_A1242): branched-chain amino acid transport system permease protein [K01998]
h16_A1416 (H16_A1416): branched-chain amino acid transport system permease protein [K01998]
h16_A1522 (H16_A1522): branched-chain amino acid transport system permease protein [K01998]
h16_A1541 (H16_A1541): branched-chain amino acid transport system permease protein [K01998]
h16_A2253 (H16_A2253): branched-chain amino acid transport system permease protein [K01998]
livM1 (H16_A2624): branched-chain amino acid transport system permease protein [K01998]
livM2 (H16_A3028): branched-chain amino acid transport system permease protein [K01998]
h16_A3658 (H16_A3658): branched-chain amino acid transport system permease protein [K01998]
h16_B0504 (H16_B0504): branched-chain amino acid transport system permease protein [K01998]
h16_B0804 (H16_B0804): branched-chain amino acid transport system permease protein [K01998]
h16_B2038 (H16_B2038): branched-chain amino acid transport system permease protein [K01998]
h16_A0289 (H16_A0289): branched-chain amino acid transport system substrate-binding protein [K01999]
h16_A0577 (H16_A0577): branched-chain amino acid transport system substrate-binding protein [K01999]
h16_A1043 (H16_A1043): branched-chain amino acid transport system substrate-binding protein [K01999]
h16_A1240 (H16_A1240): branched-chain amino acid transport system substrate-binding protein [K01999]
h16_A1414 (H16_A1414): branched-chain amino acid transport system substrate-binding protein [K01999]
h16_A1520 (H16_A1520): branched-chain amino acid transport system substrate-binding protein [K01999]
h16_A1539 (H16_A1539): branched-chain amino acid transport system substrate-binding protein [K01999]
h16_A2257 (H16_A2257): branched-chain amino acid transport system substrate-binding protein [K01999]
livK1 (H16_A2626): branched-chain amino acid transport system substrate-binding protein [K01999]
h16_A3003 (H16_A3003): branched-chain amino acid transport system substrate-binding protein [K01999]
livK2 (H16_A3030): branched-chain amino acid transport system substrate-binding protein [K01999]
h16_A3630 (H16_A3630): branched-chain amino acid transport system substrate-binding protein [K01999]
h16_A3655 (H16_A3655): branched-chain amino acid transport system substrate-binding protein [K01999]
h16_A3660 (H16_A3660): branched-chain amino acid transport system substrate-binding protein [K01999]
h16_B0499 (H16_B0499): branched-chain amino acid transport system substrate-binding protein [K01999]
h16_B0808 (H16_B0808): branched-chain amino acid transport system substrate-binding protein [K01999]
h16_B0963 (H16_B0963): branched-chain amino acid transport system substrate-binding protein [K01999]
h16_B1837 (H16_B1837): branched-chain amino acid transport system substrate-binding protein [K01999]
livK3 (H16_B2008): branched-chain amino acid transport system substrate-binding protein [K01999]
h16_B2041 (H16_B2041): branched-chain amino acid transport system substrate-binding protein [K01999]
h16_A1303 (H16_A1303): peptide/nickel transport system ATP-binding protein [K02031]
h16_A1470 (H16_A1470): peptide/nickel transport system ATP-binding protein [K02031]
h16_A2085 (H16_A2085): peptide/nickel transport system ATP-binding protein [K02031, K02032]
h16_A2952 (H16_A2952): peptide/nickel transport system ATP-binding protein [K02031]
h16_A3295 (H16_A3295): peptide/nickel transport system ATP-binding protein [K02031]
dppD3 (H16_B0717): peptide/nickel transport system ATP-binding protein [K02031]
h16_B1125 (H16_B1125): peptide/nickel transport system ATP-binding protein [K02031]
h16_B2463 (H16_B2463): peptide/nickel transport system ATP-binding protein [K02031, K02032]
h16_A1304 (H16_A1304): peptide/nickel transport system ATP-binding protein [K02032]
h16_A1471 (H16_A1471): peptide/nickel transport system ATP-binding protein [K02032]
h16_A2953 (H16_A2953): peptide/nickel transport system ATP-binding protein [K02032]
h16_A3294 (H16_A3294): peptide/nickel transport system ATP-binding protein [K02032]
dppF3 (H16_B0716): peptide/nickel transport system ATP-binding protein [K02032]
h16_B1124 (H16_B1124): peptide/nickel transport system ATP-binding protein [K02032]
h16_A1301 (H16_A1301): peptide/nickel transport system permease protein [K02033]
h16_A1473 (H16_A1473): peptide/nickel transport system permease protein [K02033]
h16_A2083 (H16_A2083): peptide/nickel transport system permease protein [K02033]
h16_A2950 (H16_A2950): peptide/nickel transport system permease protein [K02033]
h16_A3297 (H16_A3297): peptide/nickel transport system permease protein [K02033]
dppB3 (H16_B0720): peptide/nickel transport system permease protein [K02033]
h16_B1127 (H16_B1127): peptide/nickel transport system permease protein [K02033]
h16_B2465 (H16_B2465): peptide/nickel transport system permease protein [K02033]
h16_A1302 (H16_A1302): peptide/nickel transport system permease protein [K02034]
h16_A1472 (H16_A1472): peptide/nickel transport system permease protein [K02034]
h16_A2084 (H16_A2084): peptide/nickel transport system permease protein [K02034]
h16_A2951 (H16_A2951): peptide/nickel transport system permease protein [K02034]
h16_A3296 (H16_A3296): peptide/nickel transport system permease protein [K02034]
dppC3 (H16_B0719): peptide/nickel transport system permease protein [K02034]
h16_B1126 (H16_B1126): peptide/nickel transport system permease protein [K02034]
h16_B2464 (H16_B2464): peptide/nickel transport system permease protein [K02034]
h16_A1300 (H16_A1300): peptide/nickel transport system substrate-binding protein [K02035]
h16_A1474 (H16_A1474): peptide/nickel transport system substrate-binding protein [K02035]
h16_A2082 (H16_A2082): peptide/nickel transport system substrate-binding protein [K02035]
h16_A2642 (H16_A2642): peptide/nickel transport system substrate-binding protein [K02035]
h16_A2949 (H16_A2949): peptide/nickel transport system substrate-binding protein [K02035]
h16_A3298 (H16_A3298): peptide/nickel transport system substrate-binding protein [K02035]
dppA3 (H16_B0718): peptide/nickel transport system substrate-binding protein [K02035]
h16_B1128 (H16_B1128): peptide/nickel transport system substrate-binding protein [K02035]
h16_B2466 (H16_B2466): peptide/nickel transport system substrate-binding protein [K02035]
h16_B0462 (H16_B0462): putative spermidine/putrescine transport system ATP-binding protein [K02052]
h16_B1603 (H16_B1603): putative spermidine/putrescine transport system ATP-binding protein [K02052]
h16_B1829 (H16_B1829): putative spermidine/putrescine transport system ATP-binding protein [K02052]
h16_B0453 (H16_B0453): putative spermidine/putrescine transport system permease protein [K02053]
h16_B1601 (H16_B1601): putative spermidine/putrescine transport system permease protein [K02053]
h16_B1602 (H16_B1602): putative spermidine/putrescine transport system permease protein [K02053]
h16_B1830 (H16_B1830): putative spermidine/putrescine transport system permease protein [K02053, K02054]
h16_B0454 (H16_B0454): putative spermidine/putrescine transport system permease protein [K02054]
h16_B0455 (H16_B0455): putative spermidine/putrescine transport system substrate-binding protein [K02055]
h16_B1600 (H16_B1600): putative spermidine/putrescine transport system substrate-binding protein [K02055]
h16_B1828 (H16_B1828): putative spermidine/putrescine transport system substrate-binding protein [K02055]
flhC1 (H16_B0236): flagellar transcriptional activator FlhC [K02402]
flhC2 (H16_B0919): flagellar transcriptional activator FlhC [K02402]
flhD1 (H16_B0235): flagellar transcriptional activator FlhD [K02403]
flhD2 (H16_B1539): flagellar transcriptional activator FlhD [K02403]
secA (H16_A3264): preprotein translocase subunit SecA [K03070; EC 7.4.2.8]
secB (H16_A0335): preprotein translocase subunit SecB [K03071]
secE (H16_A3503): preprotein translocase subunit SecE [K03073]
secG (H16_A1048): preprotein translocase subunit SecG [K03075]
secY (H16_A3464): preprotein translocase SecY (membrane subunit) [K03076]
ffh (H16_A3241): signal recognition particle GTPase [K03106; EC 3.6.5.4]
ftsY (H16_A0363): signal recognition particle receptor FtsY [K03110]
yajC (H16_A3114): protein translocase subunit YajC [K03210]
h16_A3744 (H16_A3744): inner membrane protein [K03217]
hfq (H16_A2359): host factor-I protein [K03666]
h16_B2359 (H16_B2359): host factor-I protein [K03666]
h16_A1428 (H16_A1428): signal transduction histidine kinase [K07645; EC 2.7.13.3]
h16_A1427 (H16_A1427): two-component system, OmpR family, response regulator QseB [K07666]
h16_A2599 (H16_A2599): two-component system, OmpR family, KDP operon response regulator KdpE [K07667]
h16_B0894 (H16_B0894): two-component system, OmpR family, KDP operon response regulator KdpE [K07667]
h16_A0206 (H16_A0206): bacterial/archaeal transporter family-2 protein [K09936]
crp1 (H16_A0284): CRP/FNR family transcriptional regulator, cyclic AMP receptor protein [K10914]
h16_B0839 (H16_B0839): CRP/FNR family transcriptional regulator, cyclic AMP receptor protein [K10914]
h16_B1187 (H16_B1187): CRP/FNR family transcriptional regulator, cyclic AMP receptor protein [K10914]
h16_B1242 (H16_B1242): CRP/FNR family transcriptional regulator, cyclic AMP receptor protein [K10914]
h16_B0478 (H16_B0478): CAI-1 autoinducer synthase [K10915; EC 2.3.-.-]
h16_B0477 (H16_B0477): signal transduction histidine kinase [K10916; EC 2.7.13.3, 3.1.3.-]
ribD (H16_A2848): pyrimidine deaminase/reductase [K11752; EC 3.5.4.26, 1.1.1.193]
mprA (H16_A1129): serine protease [K14645; EC 3.4.21.-]
acrC1 (H16_A0581): outer membrane protein, multidrug efflux system [K18139]
h16_A2296 (H16_A2296): outer membrane protein, multidrug efflux system [K18139]
h16_A2688 (H16_A2688): outer membrane protein, multidrug efflux system [K18139]
acrC6 (H16_A3355): outer membrane protein, multidrug efflux system [K18139]
h16_A3731 (H16_A3731): outer membrane protein, multidrug efflux system [K18139]
h16_B0787 (H16_B0787): outer membrane protein, multidrug efflux system [K18139]
h16_B1620 (H16_B1620): outer membrane protein, multidrug efflux system [K18139]
h16_B0916 (H16_B0916): IclR family transcriptional regulator, positive regulator for flagellar biogenesis [K20329]
trbD (PHG361): type IV secretion system protein TrbD [K20529]
trbE (PHG362): putative TrbE-like protein [K20530; EC 7.4.2.8]
PHG358: type IV secretion system protein TrbF [K20531]
trbG (PHG357): type IV secretion system protein TrbG [K20532]
trbI (PHG356): type IV secretion system protein TrbI [K20533]
